Pathway: Tryptophan metabolism - Labrenzia sp. CP4
KEGG pathway lap00380
Organism: Labrenzia sp. CP4 (Prokaryotes > Bacteria > Alphaproteobacteria > Labrenzia)
The steps and any description are KEGG's general ones. This genome's genes are matched to them by orthology.
Only part of this genome's gene assignments is listed here.
Class: Metabolism > Amino acid metabolism

Tryptophan metabolism, tryptophan => kynurenine => 2-aminomuconate (module M00038, partly present)
1) L-Tryptophan => L-Formylkynurenine. L-Tryptophan + Oxygen <=> L-Formylkynurenine (R00678, EC 1.13.11.11). Catalysed by tryptophan 2,3-dioxygenase: ACP90_05685.
2) L-Formylkynurenine => L-Kynurenine. L-Formylkynurenine + H2O <=> Formate + L-Kynurenine (R01959, EC 3.5.1.9). Catalysed by arylformamidase: ACP90_13950; arylformamidase: ACP90_23990.
3) L-Kynurenine => 3-Hydroxy-L-kynurenine. Reaction R01960.
4) 3-Hydroxy-L-kynurenine => 3-Hydroxyanthranilate. 3-Hydroxy-L-kynurenine + H2O <=> 3-Hydroxyanthranilate + L-Alanine (R02668, EC 3.7.1.3). Catalysed by kynureninase: ACP90_18810, ACP90_24000.
5) 3-Hydroxyanthranilate => 2-Amino-3-carboxymuconate semialdehyde. 3-Hydroxyanthranilate + Oxygen <=> 2-Amino-3-carboxymuconate semialdehyde (R02665, EC 1.13.11.6). Catalysed by 3-hydroxyanthranilate 3,4-dioxygenase: ACP90_08615.
6) 2-Amino-3-carboxymuconate semialdehyde => 2-Aminomuconate semialdehyde. Reaction R04323.
7) 2-Aminomuconate semialdehyde => 2-Aminomuconate. Reaction R03889.

Further reactions
* 5-Hydroxy-L-tryptophan => Serotonin. 5-Hydroxy-L-tryptophan <=> Serotonin + CO2 (R02701, EC 4.1.1.28). Catalysed by aromatic-L-amino-acid/L-tryptophan decarboxylase: ACP90_06670.
* L-Tryptophan => Tryptamine. L-Tryptophan <=> Tryptamine + CO2 (R00685, EC 4.1.1.105, 4.1.1.28). Catalysed by aromatic-L-amino-acid/L-tryptophan decarboxylase: ACP90_06670.
* 3-Hydroxyanthranilate => Cinnavalininate. 2 3-Hydroxyanthranilate + 4 Oxygen <=> Cinnavalininate + 2 Superoxide + 2 Hydrogen peroxide + 2 H+ (R02670, EC 1.11.1.21). Catalysed by catalase-peroxidase: ACP90_20025.
* Indole-3-acetaldehyde => Indole-3-acetate. Indole-3-acetaldehyde + NAD+ + H2O <=> Indole-3-acetate + NADH + H+ (R02678, EC 1.2.1.3). Catalysed by aldehyde dehydrogenase (NAD+): ACP90_03620, ACP90_11100, ACP90_18640, ACP90_22070.
* 3-Indoleacetonitrile => Indole-3-acetate. 3-Indoleacetonitrile + 2 H2O <=> Indole-3-acetate + Ammonia (R03093, EC 3.5.5.1). Catalysed by nitrilase: ACP90_07520.
* 3-Indoleacetonitrile => (Indol-3-yl)acetamide. (Indol-3-yl)acetamide <=> 3-Indoleacetonitrile + H2O (R04020, EC 4.2.1.84). Catalysed by nitrile hydratase subunit alpha: ACP90_19255; nitrile hydratase subunit beta: ACP90_19260.
* L-Formylkynurenine => Formylanthranilate. L-Formylkynurenine + H2O <=> Formylanthranilate + L-Alanine (R03936, EC 3.7.1.3). Catalysed by kynureninase: ACP90_18810, ACP90_24000.
* Formylanthranilate => Anthranilate. Formylanthranilate + H2O <=> Formate + Anthranilate (R00988, EC 3.5.1.9). Catalysed by arylformamidase: ACP90_13950; arylformamidase: ACP90_23990.
* L-Kynurenine => Anthranilate. L-Kynurenine + H2O <=> Anthranilate + L-Alanine (R00987, EC 3.7.1.3). Catalysed by kynureninase: ACP90_18810, ACP90_24000.
* 2-Oxoadipate => Glutaryl-CoA. 2-Oxoadipate + CoA + NAD+ <=> Glutaryl-CoA + CO2 + NADH + H+ (R01933, EC 1.2.1.-). Catalysed by dihydrolipoyl dehydrogenase: ACP90_14370, ACP90_25605; 2-oxoglutarate dehydrogenase E2 component (dihydrolipoamide succinyltransferase): ACP90_25625.
* Glutaryl-CoA => Crotonoyl-CoA. Glutaryl-CoA + Electron-transferring flavoprotein <=> Crotonoyl-CoA + Reduced electron-transferring flavoprotein + CO2 (R02488, EC 1.3.8.6). Catalysed by glutaryl-CoA dehydrogenase: ACP90_26775.
* Crotonoyl-CoA => (S)-3-Hydroxybutanoyl-CoA. (S)-3-Hydroxybutanoyl-CoA <=> Crotonoyl-CoA + H2O (R03026, EC 4.2.1.17). Catalysed by enoyl-CoA hydratase: ACP90_26290; 3-hydroxyacyl-CoA dehydrogenase / enoyl-CoA hydratase / 3-hydroxybutyryl-CoA epimerase: ACP90_21660.
* (S)-3-Hydroxybutanoyl-CoA => Acetoacetyl-CoA. (S)-3-Hydroxybutanoyl-CoA + NAD+ <=> Acetoacetyl-CoA + NADH + H+ (R01975, EC 1.1.1.35). Catalysed by 3-hydroxyacyl-CoA dehydrogenase / enoyl-CoA hydratase / 3-hydroxybutyryl-CoA epimerase: ACP90_21660.
* Acetoacetyl-CoA => Acetyl-CoA. 2 Acetyl-CoA <=> CoA + Acetoacetyl-CoA (R00238, EC 2.3.1.9). Catalysed by acetyl-CoA C-acetyltransferase: ACP90_00025, ACP90_01510, ACP90_21650.
* 5-Hydroxy-N-formylkynurenine => 5-Hydroxykynurenine. 5-Hydroxy-N-formylkynurenine + H2O <=> 5-Hydroxykynurenine + Formate (R04911, EC 3.5.1.9). Catalysed by arylformamidase: ACP90_13950; arylformamidase: ACP90_23990.
* 5-Hydroxykynurenine => 5-Hydroxykynurenamine. 5-Hydroxykynurenamine + CO2 <=> 5-Hydroxykynurenine (R04909, EC 4.1.1.28). Catalysed by aromatic-L-amino-acid/L-tryptophan decarboxylase: ACP90_06670.
* 5-Hydroxyindoleacetaldehyde => 5-Hydroxyindoleacetate. 5-Hydroxyindoleacetaldehyde + NAD+ + H2O <=> 5-Hydroxyindoleacetate + H+ + NADH (R04903, EC 1.2.1.3). Catalysed by aldehyde dehydrogenase (NAD+): ACP90_03620, ACP90_11100, ACP90_18640, ACP90_22070.
